Carnobacterium_maltaromaticum_A41_bc85_testmultiplegenomes (TheMEMOLab/SalmonMicrobialGenomeAtlas_SMGA): D-Alanine metabolism
Organism: Carnobacterium maltaromaticum
3 reactions and 5 genes.
The model file names no subsystems; reactions are grouped by the subsystem or pathway that their identifiers have in BiGG, VMH, KEGG or MetaCyc, so a group may be only a fragment of its pathway.

- L-Alanine <=> D-Alanine in the cytosol. alanine racemase (EC 5.1.1.1), encoded by Carnobacterium_maltaromaticum_A41_bc85__testmultiplegenomes.RAST.CDS.741.
- 2-Oxoglutarate + D-Alanine <=> Pyruvate + D-Glutamate in the cytosol. D Alanine 2 oxoglutarate aminotransferase (EC 2.6.1.21), encoded by Carnobacterium_maltaromaticum_A41_bc85__testmultiplegenomes.RAST.CDS.1336 or Carnobacterium_maltaromaticum_A41_bc85__testmultiplegenomes.RAST.CDS.1335.
- ATP + 2 D-Alanine => ADP + Phosphate + H+ + D-Alanyl-D-alanine in the cytosol. D alanine D alanine ligase ADP forming (EC 6.3.2.4), encoded by Carnobacterium_maltaromaticum_A41_bc85__testmultiplegenomes.RAST.CDS.732 or Carnobacterium_maltaromaticum_A41_bc85__testmultiplegenomes.RAST.CDS.3245.

Genes: Carnobacterium_maltaromaticum_A41_bc85__testmultiplegenomes.RAST.CDS.741, Carnobacterium_maltaromaticum_A41_bc85__testmultiplegenomes.RAST.CDS.1336, Carnobacterium_maltaromaticum_A41_bc85__testmultiplegenomes.RAST.CDS.1335, Carnobacterium_maltaromaticum_A41_bc85__testmultiplegenomes.RAST.CDS.732, Carnobacterium_maltaromaticum_A41_bc85__testmultiplegenomes.RAST.CDS.3245